Cardiolipin Biosynthesis CL(i-12:0/a-13:0/a-25:0/a-17:0)[rac] (SMP0408288)

Organism: Mus musculus
Category: Metabolite Pathway / Metabolic

Summary:
Cardiolipin (CL) is an important component of the inner mitochondrial membrane where it constitutes about 20% of the total lipid composition. It is essential for the optimal function of numerous enzymes that are involved in mitochondrial energy metabolism (Wikipedia). Cardiolipin biosynthesis occurs mainly in the mitochondria, but there also exists an alternative synthesis route for CDP-diacylglycerol that takes place in the endoplasmic reticulum. This second route may supplement this pathway. All membrane-localized enzymes are coloured dark green in the image. First, dihydroxyacetone phosphate (or glycerone phosphate) from glycolysis is used by the cytosolic enzyme glycerol-3-phosphate dehydrogenase [NAD(+)] to synthesize sn-glycerol 3-phosphate. Second, the mitochondrial outer membrane enzyme glycerol-3-phosphate acyltransferase esterifies an acyl-group to the sn-1 position of sn-glycerol 3-phosphate to form 1-acyl-sn-glycerol 3-phosphate (lysophosphatidic acid or LPA). Third, the enzyme 1-acyl-sn-glycerol-3-phosphate acyltransferase converts LPA into phosphatidic acid (PA or 1,2-diacyl-sn-glycerol 3-phosphate) by esterifying an acyl-group to the sn-2 position of the glycerol backbone. PA is then transferred to the inner mitochondrial membrane to continue cardiolipin synthesis. Fourth, magnesium-dependent phosphatidate cytidylyltransferase catalyzes the conversion of PA into CDP-diacylglycerol. Fifth, CDP-diacylglycerol--glycerol-3-phosphate 3-phosphatidyltransferase synthesizes phosphatidylglycerophosphate (PGP). Sixth, phosphatidylglycerophosphatase and protein-tyrosine phosphatase dephosphorylates PGP to form phosphatidylglycerol (PG). Last, cardiolipin synthase catalyzes the synthesis of cardiolipin by transferring a phosphatidyl group from a second CDP-diacylglycerol to PG. It requires a divalent metal cation cofactor.

Reactions among these elements:
1. Dihydroxyacetone phosphate + NADH => Glycerol 3-phosphate + NAD; enzyme: Glycerol-3-phosphate dehydrogenase [NAD(+)], cytoplasmic (Gpd1)
2. Isododecanoyl-CoA + Glycerol 3-phosphate => Coenzyme A + LysoPA(i-12:0/0:0); enzyme: Glycerol-3-phosphate acyltransferase
3. LysoPA(i-12:0/0:0) + Anteisotridecanoyl-CoA => PA(i-12:0/a-13:0) + Coenzyme A; enzyme: 1-Acyl-sn-glycerol-3-phosphate acyltransferase epsilon
4. Cytidine triphosphate + PA(i-12:0/a-13:0) => Pyrophosphate + CDP-DG(i-12:0/a-13:0); enzyme: Phosphatidate cytidylyltransferase 2
5. CDP-DG(i-12:0/a-13:0) + Glycerol 3-phosphate => PGP(i-12:0/a-13:0) + Cytidine monophosphate; enzyme: CDP-diacylglycerol--glycerol-3-phosphate 3-phosphatidyltransferase, mitochondrial

Proteins:
Glycerol-3-phosphate dehydrogenase [NAD(+)], cytoplasmic (Gpd1, P13707); Glycerol-3-phosphate dehydrogenase [NAD(+)], cytoplasmic (Gpd1, Q5DTS5); 1-Acyl-sn-glycerol-3-phosphate acyltransferase epsilon (Agpat5, Q9D1E8); 1-acyl-sn-glycerol-3-phosphate acyltransferase epsilon (Agpat5, Q8CGN6); Phosphatidate cytidylyltransferase 2 (Cds2, Q99L43); Phosphatidate cytidylyltransferase 2 (Cds2, Q6NSU1); CDP-diacylglycerol--glycerol-3-phosphate 3-phosphatidyltransferase, mitochondrial (Pgs1, Q8BHF7); CDP-diacylglycerol--glycerol-3-phosphate 3-phosphatidyltransferase, mitochondrial (Pgs1, Q8R4R7); Phosphatidylglycerophosphatase and protein-tyrosine phosphatase 1 (Ptpmt1, Q66GT5); Phosphatidylglycerophosphatase and protein-tyrosine phosphatase 1 (Ptpmt1, Q9D622); Glycerol-3-phosphate acyltransferase; Cardiolipin synthase

Genes in the diagram:
Gpam, Crls1

Metabolites:
Anteisotridecanoyl-CoA; CDP-DG(a-25:0/a-17:0); CDP-DG(i-12:0/a-13:0); Coenzyme A; Cytidine monophosphate; Cytidine triphosphate; Dihydroxyacetone phosphate; Glycerol 3-phosphate; Hydrogen Ion; Isododecanoyl-CoA; LysoPA(i-12:0/0:0); NAD; NADH; PA(i-12:0/a-13:0); PG(16:0/16:0); PGP(i-12:0/a-13:0); Phosphate; Pyrophosphate; Water

References:
PMID 3027100, PMID 3755721, PMID 3015943, PMID 1721057, PMID 16682971, PMID 16141072